One subsystem of Phycisphaera-mikurensis (paromita98/RECONSTRUCTION-OF-GENOME-SCALE-METABOLIC-MODEL), a genome-scale metabolic model of Phycisphaera mikurensis: 18 reactions.

- Phosphate + Adenosine <-> Adenine + Ribose 1-phosphate in the cytosol. Adenosine:phosphate alpha-D-ribosyltransferase (EC 2.4.2.1), no gene assigned. KEGG R01561; MetaNetX MNXR103343.
- Adenine + PRPP -> H+ + AMP + PPi in the cytosol. AMP:diphosphate phospho-D-ribosyltransferase (EC 2.4.2.8), no gene assigned. KEGG R00190; MetaNetX MNXR95482.
- Phosphate + Deoxyadenosine <-> Adenine + deoxyribose-1-phosphate in the cytosol. Deoxyadenosine:orthophosphate ribosyltransferase (EC 2.4.2.1), no gene assigned. KEGG R02557; MetaNetX MNXR103344.
- Phosphate + Deoxyguanosine <-> Guanine + deoxyribose-1-phosphate in the cytosol. Deoxyguanosine:orthophosphate ribosyltransferase (EC 2.4.2.1), no gene assigned. KEGG R01969; MetaNetX MNXR103346.
- PRPP + Guanine -> H+ + PPi + GMP in the cytosol. GMP:diphosphate 5-phospho-alpha-D-ribosyltransferase (EC 2.4.2.8), no gene assigned. KEGG R01229; MetaNetX MNXR100409.
- Phosphate + Guanosine <-> Ribose 1-phosphate + Guanine in the cytosol. guanosine:phosphate alpha-D-ribosyltransferase (EC 2.4.2.1), no gene assigned. KEGG R02147; MetaNetX MNXR103345.
- Phosphate + Inosine <-> Ribose 1-phosphate + HYXN in the cytosol. inosine:phosphate alpha-D-ribosyltransferase (EC 2.4.2.1), no gene assigned. KEGG R01863; MetaNetX MNXR103347.
- PRPP + HYXN -> H+ + PPi + IMP in the cytosol. IMP:diphosphate phospho-D-ribosyltransferase (EC 2.4.2.8), no gene assigned. KEGG R01132; MetaNetX MNXR100752.
- Phosphate + Deoxyinosine <-> HYXN + deoxyribose-1-phosphate in the cytosol. Deoxyinosine:orthophosphate ribosyltransferase (EC 2.4.2.1), no gene assigned. KEGG R02748; MetaNetX MNXR103348.
- Phosphate + Deoxyuridine <-> Uracil + deoxyribose-1-phosphate in the cytosol. deoxyuridine:orthophosphate 2-deoxy-D-ribosyltransferase (EC 2.4.2.1), no gene assigned. KEGG R02484; MetaNetX MNXR97818.
- Phosphate + Nebularine <-> Ribose 1-phosphate + Purine in the cytosol. purine-nucleoside:phosphate ribosyltransferase (EC 2.4.2.1), no gene assigned. KEGG R08368; MetaNetX MNXR103350.
- Phosphate + N-Ribosylnicotinamide -> H+ + Ribose 1-phosphate + Nicotinamide in the cytosol. N-Ribosylnicotinamide:orthophosphate ribosyltransferase (EC 2.4.2.1), no gene assigned. KEGG R02294; MetaNetX MNXR103048.
- Phosphate + Nicotinate D-ribonucleoside -> H+ + Ribose 1-phosphate + Niacin in the cytosol. Nicotinate D-ribonucleoside:orthophosphate ribosyltransferase (EC 2.4.2.1), no gene assigned. KEGG R02295; MetaNetX MNXR102011.
- Phosphate + Xanthosine -> Ribose 1-phosphate + XAN in the cytosol. Xanthosine:orthophosphate ribosyltransferase (EC 2.4.2.1), no gene assigned. KEGG R02297; MetaNetX MNXR103349.
- PRPP + XAN -> H+ + PPi + XMP in the cytosol. XMP:pyrophosphate phosphoribosyltransferase (EC 2.4.2.8), no gene assigned. KEGG R02142; MetaNetX MNXR105243.
- PRPP + Mercaptopurine <-> PPi + 6-Thioinosine 5'-monophosphate in the cytosol. 6-thioinosine 5'-monophosphate:diphosphate phospho-D-ribosyltransferase (EC 2.4.2.8), no gene assigned. KEGG R08237; MetaNetX MNXR95099.
- PRPP + 6-Methylmercaptopurine -> PPi + 6-Methylthioinosine-5'-monophosphate in the cytosol. 6-methylthiopurine 5'-monophosphate ribonucleotide:diphosphate phospho-D-ribosyltransferase (EC 2.4.2.8), no gene assigned. KEGG R08238; MetaNetX MNXR111796.
- PRPP + Thioguanine <-> PPi + 6-Thioguanosine monophosphate in the cytosol. 6-thioguanosine monophosphate:diphosphate phospho-D-ribosyltransferase (EC 2.4.2.8), no gene assigned. KEGG R08245; MetaNetX MNXR104799.

Subsystem: guanine and guanosine salvage